One subsystem of iCN718 strain model 470.1822, a genome-scale metabolic model of Acinetobacter baumannii strain 470.1822: 7 reactions and 10 genes.

reaction | equation | compartment | EC | gene rule | PMID
D-Glyceraldehyde dehydrogenase | D-Glyceraldehyde + H2O + NAD+ ⇌ (R)-Glycerate + 2 H+ + NADH | cytosol | 1.2.1.3 | ABAYE1028 or ABAYE1460 or ABAYE2333 or ABAYE2837 | -
Glycerate kinase | ATP C10H12N5O13P3 + (R)-Glycerate ⇌ 3-Phospho-D-glycerate + ADP C10H12N5O10P2 + H+ | cytosol | 2.7.1.31 | ABAYE0849 | -
Glycerol kinase | ATP C10H12N5O13P3 + Glycerol → ADP C10H12N5O10P2 + Glycerol 3-phosphate + H+ | cytosol | 2.7.1.30 | ABAYE0816 | -
G3PA | Acetyl-CoA + Glycerol 3-phosphate → 1-acyl-sn-glycerol 3-phosphate + CoA | cytosol | - | ABAYE0397 | -
TRILIP | Triacylglycerol → 1,2-Diacyl-sn-glycerol (dihexadecanoyl, n-C16:0) + 0.041 Beta hydroxy dodecanoic acid + 0.015 Decanoic acid + 0.048 Dodecanoic acid + 0.017 Heptadecanoic acid + 0.016 Heptadecenoic acid + 0.281 Hexadecanoic acid + 0.192 Hexadecenoic acid + 0.008 Octadecanoic acid + 0.375 Octadecenoic acid + 0.003 Pentadecanoic acid + 0.003 Tetradecanoic acid | cytosol | - | ABAYE0325 or ABAYE2810 | -
DILIP | 1,2-Diacyl-sn-glycerol (dihexadecanoyl, n-C16:0) → Acylglycerol + 0.041 Beta hydroxy dodecanoic acid + 0.015 Decanoic acid + 0.048 Dodecanoic acid + 0.017 Heptadecanoic acid + 0.016 Heptadecenoic acid + 0.281 Hexadecanoic acid + 0.192 Hexadecenoic acid + 0.008 Octadecanoic acid + 0.375 Octadecenoic acid + 0.003 Pentadecanoic acid + 0.003 Tetradecanoic acid | cytosol | - | ABAYE0325 or ABAYE2810 | -
BIWLIP | CoA + Triacylglycerol → 1,2-Diacyl-sn-glycerol (dihexadecanoyl, n-C16:0) + 0.041 Beta hydroxy dodecanoic acid + 0.015 Decanoic acid + 0.048 Dodecanoic acid + 0.017 Heptadecanoic acid + 0.016 Heptadecenoic acid + 0.281 Hexadecanoic acid + 0.192 Hexadecenoic acid + 0.008 Octadecanoic acid + 0.375 Octadecenoic acid + 0.003 Pentadecanoic acid + 0.003 Tetradecanoic acid | cytosol | - | ABAYE0708 | -

Subsystem: Glycerolipid metabolism